recon3d_qflux (kemplab/FBA-pipeline): Fatty acid oxidation (part 5 of 8)
Organism: Homo sapiens
1146 reactions and 94 genes.

584. Carnitine O-Acetyltransferase, Reverse Direction, Peroxisomal, EC 2.3.1.7
   Acetyl Coenzyme A + L-Carnitine <=> CoA + O-Acetylcarnitine  (peroxisome)
   Genes: CRAT

585. Acetyl Coenzyme A C-Acyltransferase, EC 2.3.1.16
   CoA + 3-Oxolinoleoyl Coenzyme A <=> Acetyl Coenzyme A + Cis,Cis-Palmito-7,10-Dienoyl Coenzyme A  (peroxisome)
   Genes: ACAA1

586. RE1517X, EC 1.3.99.13
   FAD + Cis,Cis-Palmito-7,10-Dienoyl Coenzyme A <=> FADH2 + Trans,Cis,Cis-2,7,10-Hexadecatrienoyl Coenzyme A  (peroxisome)
   Genes: (ACOX1) or (ACOX3)

587. Enoyl Coenzyme A Hydratase, EC 4.2.1.17
   H2O + Trans,Cis,Cis-2,7,10-Hexadecatrienoyl Coenzyme A <=> (3S)-3-Hydroxy-Cis,Cis-Palmito-7,10-Dienoyl Coenzyme A  (peroxisome)
   Genes: EHHADH

588. 3-Hydroxyacyl Coenzyme A Dehydrogenase, EC 1.1.1.35
   NAD+ + (3S)-3-Hydroxy-Cis,Cis-Palmito-7,10-Dienoyl Coenzyme A <=> H+ + NADH + 3-Oxo-Cis,Cis-7,10-Hexadecadienoyl Coenzyme A  (peroxisome)
   Genes: (EHHADH) or (HSD17B4)

589. Acetyl Coenzyme A C-Acyltransferase, EC 2.3.1.16
   CoA + 3-Oxo-Cis,Cis-7,10-Hexadecadienoyl Coenzyme A <=> Acetyl Coenzyme A + Cis,Cis-Myristo-5,8-Dienoyl Coenzyme A  (peroxisome)
   Genes: ACAA1

590. RE1518X, EC 1.3.99.13
   FAD + Cis,Cis-Myristo-5,8-Dienoyl Coenzyme A <=> FADH2 + Trans-2-Cis,Cis-5,8-Tetradecatrienoyl Coenzyme A  (peroxisome)
   Genes: (ACOX1) or (ACOX3)

591. Enoyl Coenzyme A Hydratase, EC 4.2.1.17
   H2O + Trans-2-Cis,Cis-5,8-Tetradecatrienoyl Coenzyme A <=> 3(S)-Hydroxy-5Z,8Z-Tetradecadienoyl Coenzyme A  (peroxisome)
   Genes: EHHADH

592. 3-Hydroxyacyl Coenzyme A Dehydrogenase, EC 1.1.1.35
   NAD+ + 3(S)-Hydroxy-5Z,8Z-Tetradecadienoyl Coenzyme A <=> H+ + NADH + 3-Oxo-Cis,Cis-5,8-Tetradecadienoyl Coenzyme A  (peroxisome)
   Genes: (EHHADH) or (HSD17B4)

593. Acetyl Coenzyme A C-Acyltransferase, EC 2.3.1.16
   CoA + 3-Oxo-Cis,Cis-5,8-Tetradecadienoyl Coenzyme A <=> Acetyl Coenzyme A + Cis,Cis-3,6-Dodecadienoyl Coenzyme A  (peroxisome)
   Genes: ACAA1

594. Dodecenoyl Coenzyme A Isomerase, EC 5.3.3.8
   Cis,Cis-3,6-Dodecadienoyl Coenzyme A <=> Trans,Cis-Lauro-2,6-Dienoyl Coenzyme A  (peroxisome)
   Genes: (ECI2) or (EHHADH)

595. Enoyl Coenzyme A Hydratase, EC 4.2.1.17
   H2O + Trans,Cis-Lauro-2,6-Dienoyl Coenzyme A <=> (3S)-3-Hydroxydodec-Cis-6-Enoyl Coenzyme A  (peroxisome)
   Genes: EHHADH

596. RE1527X
   NAD+ + (3S)-3-Hydroxydodec-Cis-6-Enoyl Coenzyme A <=> H+ + NADH + 3-Oxolaur-6-Cis-Enoyl Coenzyme A  (peroxisome)
   Genes: (EHHADH) or (HSD17B4)

597. Acetyl Coenzyme A C-Acyltransferase, EC 2.3.1.16
   CoA + 3-Oxolaur-6-Cis-Enoyl Coenzyme A <=> Acetyl Coenzyme A + 4-Decenoyl Coenzyme A  (peroxisome)
   Genes: ACAA1

598. Acetyl Coenzyme A C-Acyltransferase, EC 2.3.1.16
   CoA + 3-Oxopalmitoleoyl Coenzyme A <=> Acetyl Coenzyme A + Cis-Myrist-7-Enoyl Coenzyme A  (peroxisome)
   Genes: ACAA1

599. RE2914X, EC 1.3.99.3
   FAD + Cis-Myrist-7-Enoyl Coenzyme A <=> FADH2 + Trans,Cis-Myristo-2,7-Dienoyl Coenzyme A  (peroxisome)
   Genes: (ACOX1) or (ACOX3)

600. Enoyl Coenzyme A Hydratase, EC 4.2.1.17
   H2O + Trans,Cis-Myristo-2,7-Dienoyl Coenzyme A <=> Cis-(3S)-Hydroxytetradec-7-Enoyl Coenzyme A  (peroxisome)
   Genes: EHHADH

601. 3-Hydroxyacyl Coenzyme A Dehydrogenase, EC 1.1.1.35
   NAD+ + Cis-(3S)-Hydroxytetradec-7-Enoyl Coenzyme A <=> H+ + NADH + 3-Oxomyrist-7-Enoyl Coenzyme A  (peroxisome)
   Genes: (EHHADH) or (HSD17B4)

602. Acetyl Coenzyme A C-Acyltransferase, EC 2.3.1.16
   CoA + 3-Oxomyrist-7-Enoyl Coenzyme A <=> Acetyl Coenzyme A + Cis-Laur-5-Enoyl Coenzyme A  (peroxisome)
   Genes: ACAA1

603. RE2915X, EC 1.3.99.3
   FADH2 + Trans,Cis-Dodeca-2,5-Dienoyl Coenzyme A <=> FAD + Cis-Laur-5-Enoyl Coenzyme A  (peroxisome)
   Genes: (ACOX1) or (ACOX3)

604. Acetyl Coenzyme A C-Acyltransferase, EC 2.3.1.16
   CoA + 3-Oxo-Dihomo-Gama-Linolenoyl Coenzyme A <=> Acetyl Coenzyme A + Gamma-Linolenoyl Coenzyme A  (peroxisome)
   Genes: ACAA1

605. Acetyl Coenzyme A C-Acyltransferase, EC 2.3.1.16
   CoA + 3-Oxo-6Z,9Z,12Z-Octadecatrienoyl Coenzyme A <=> Acetyl Coenzyme A + 4Z,7Z,10Z-Hexadecatrienoyl Coenzyme A  (peroxisome)
   Genes: ACAA1

606. Acyl Coenzyme A Oxidase, EC 1.3.3.6
   Oxygen + 4Z,7Z,10Z-Hexadecatrienoyl Coenzyme A => Hydrogen Peroxide + 2E,4Z,7Z,10Z-Hexadecatetraenoyl Coenzyme A  (peroxisome)
   Genes: (ACOX1) or (ACOX2) or (ACOX3)

607. 2,4-Dienoyl Coenzyme A Reductase (NADPH), EC 1.3.1.34
   H+ + NADPH + 2E,4Z,7Z,10Z-Hexadecatetraenoyl Coenzyme A <=> NADP+ + 3Z,7Z,10Z-Hexadecatrienoyl Coenzyme A  (peroxisome)
   Genes: DECR2

608. Dodecenoyl Coenzyme A Isomerase, EC 5.3.3.8
   3Z,7Z,10Z-Hexadecatrienoyl Coenzyme A <=> Trans,Cis,Cis-2,7,10-Hexadecatrienoyl Coenzyme A  (peroxisome)
   Genes: (ECI2) or (EHHADH)

609. Acetyl Coenzyme A C-Acyltransferase, EC 2.3.1.16
   CoA + 3-Oxo-(4R,8R,12R)-Trimethyl-Tridecanoyl Coenzyme A <=> Acetyl Coenzyme A + (2R,6R,10R)-Trimethyl-Hendecanoyl Coenzyme A  (peroxisome)
   Genes: ACAA1

610. Alpha-Methylacyl Coenzyme A Racemase, EC 5.1.99.4
   (2S,6R,10R)-Trimethyl-Hendecanoyl Coenzyme A <=> (2R,6R,10R)-Trimethyl-Hendecanoyl Coenzyme A  (peroxisome)
   Genes: AMACR

611. Acetyl Coenzyme A C-Acyltransferase, EC 2.3.1.16
   CoA + 3-Oxo-All-Cis-6,9,12,15,18,21-Tetracosahexaenoyl Coenzyme A <=> Acetyl Coenzyme A + Docosa-4,7,10,13,16,19-All-Cis-Hexaenoyl Coenzyme A  (peroxisome)
   Genes: ACAA1

612. Acetyl Coenzyme A C-Acyltransferase, EC 2.3.1.16
   2 H+ + CoA + 3-Oxo-All-Cis-6,9,12,15,18-Tetracosapentaenoyl Coenzyme A <=> Acetyl Coenzyme A + Adrenoyl Coenzyme A  (peroxisome)
   Genes: ACAA1

613. Choloyl Coenzyme A Hydrolase, EC 3.1.2.27
   Acetyl Coenzyme A + H2O => H+ + CoA + Acetate  (peroxisome)
   Genes: ACOT8

614. Beta Oxidation of Long Chain Fatty Acid, EC 4.2.1.74
   NAD+ + CoA + Oxygen + H2O + Adrenoyl Coenzyme A => H+ + NADH + Acetyl Coenzyme A + Hydrogen Peroxide + Arachidonoyl Coenzyme A  (peroxisome)
   Genes: (ACAA1) and (ACOX1) and ((EHHADH) or (HSD17B4))
   Note: _1 round beta ox - in peroxisome, no fad, 1ste set of beta-ox is by acyl-coa oxidase (passes electrons directly to o2 -> h2o2) peroxisomal (very long chain FA) c22:4,n-6 -> c20:4, n-6 - final '6' in abbreviation indicates omega6 FA 4 step FAO lumped for 2 rounds  also includes EC 1.1.1.35, 1.1.1.211, 1.3.3.6, 4.2.1.17, 4.2.1.74 NJ

615. Palmitoyl Coenzyme A:L-Carnitine O-Palmitoyltransferase, EC 2.3.1.21
   Arachidonoyl Coenzyme A + L-Carnitine => CoA + C20:4 Carnitine  (peroxisome)
   Genes: (CPT1A) and (CPT2)

616. Acyl Coenzyme A Oxidase, EC 1.3.3.6
   Oxygen + Arachidonoyl Coenzyme A => Hydrogen Peroxide + 2-Trans-Cis,Cis,Cis,Cis-4,8,11,14-Eicosapentaenoyl Coenzyme A  (peroxisome)
   Genes: (ACOX1) or (ACOX2) or (ACOX3)

617. Dodecenoyl Coenzyme A Isomerase, EC 5.3.3.8
   2-Trans-Cis,Cis,Cis,Cis-4,8,11,14-Eicosapentaenoyl Coenzyme A <=> Trans-3-Cis-5,8,11,14-Eicosapentaenoyl Coenzyme A  (peroxisome)
   Genes: (ECI2) or (ECH1) or (EHHADH)

618. 2,4-Dienoyl Coenzyme A Reductase (NADPH), EC 1.3.1.34
   H+ + NADPH + 2-Trans-Cis,Cis,Cis,Cis-4,8,11,14-Eicosapentaenoyl Coenzyme A <=> NADP+ + Trans-3-Cis-8,11,14-Eicosatetraenoyl Coenzyme A  (peroxisome)
   Genes: DECR2

619. Dodecenoyl Coenzyme A Isomerase, EC 5.3.3.8
   Trans-2-Cis,Cis,Cis-8,11,14-Eicosatetraenoyl Coenzyme A <=> Trans-3-Cis-8,11,14-Eicosatetraenoyl Coenzyme A  (peroxisome)
   Genes: (ECI2) or (EHHADH)

620. Peroxisomal Acyl Coenzyme A Thioesterase, EC 4.1.1.65
   H2O + Adrenoyl Coenzyme A => H+ + CoA + Adrenic Acid  (peroxisome)
   Genes: ACOT2

621. Beta Oxidation of Long Chain Fatty Acid, EC 4.2.1.74
   5 NAD+ + 5 CoA + 2 Oxygen + 5 H2O + Gamma-Linolenoyl Coenzyme A => 5 H+ + 5 NADH + 5 Acetyl Coenzyme A + Octanoyl Coenzyme A (N-C8:0 Coenzyme A) + 2 Hydrogen Peroxide  (peroxisome)
   Genes: (ACAA1) and (ACOX1) and ((EHHADH) or (HSD17B4))
   Note: _5 rounds of beta ox, 3 degrees loss of saturation -> only 2 fad oxidized to fadh2 - in peroxisome, no fad, 1ste set of beta-ox is by acyl-coa oxidase (passes electrons directly to o2 -> h2o2) peroxisomal (very long chain FA) c18:3,n-6 -> c8:0, 4 step FAO lumped for 2 rounds  also includes EC 1.1.1.35, 1.1.1.211, 1.3.3.6, 4.2.1.17, 4.2.1.74 NJ

622. Octanoyl Coenzyme A:L-Carnitine O-Octanoyltransferase, EC 2.3.1.137
   Octanoyl Coenzyme A (N-C8:0 Coenzyme A) + L-Carnitine => CoA + Octanoyl Carnitine  (peroxisome)
   Genes: CROT

623. Fatty Acid Beta Oxidation (C8->C6), Peroxisomal
   NAD+ + CoA + Octanoyl Coenzyme A (N-C8:0 Coenzyme A) + Oxygen + H2O => H+ + NADH + Acetyl Coenzyme A + Hydrogen Peroxide + Hexanoyl Coenzyme A (N-C6:0Coenzyme A)  (peroxisome)
   Genes: (EHHADH) and (ACAA1) and (HSD17B4) and (ACOX1)

624. Fatty Acid Beta Oxidation (C6->C4), Peroxisomal
   NAD+ + CoA + Oxygen + H2O + Hexanoyl Coenzyme A (N-C6:0Coenzyme A) => H+ + NADH + Acetyl Coenzyme A + Hydrogen Peroxide + Butanoyl Coenzyme A  (peroxisome)
   Genes: (EHHADH) and (ACAA1) and (HSD17B4) and (ACOX1)

625. Acyl Coenzyme A Oxidase, EC 1.3.3.6
   Oxygen + Butanoyl Coenzyme A => Hydrogen Peroxide + Crotonoyl Coenzyme A  (peroxisome)
   Genes: (ACOX1) or (ACOX3)

626. Acylcoa Hydrolase, Peroxisome
   H2O + Hexanoyl Coenzyme A (N-C6:0Coenzyme A) <=> H+ + CoA + Hexanoate (N-C6:0)  (peroxisome)

627. Acyl Coenzyme A Oxidase, EC 1.3.3.6
   Oxygen + Hexanoyl Coenzyme A (N-C6:0Coenzyme A) => Hydrogen Peroxide + Trans-Hex-2-Enoyl Coenzyme A  (peroxisome)
   Genes: (ACOX1) or (ACOX3)

628. Fatty Acid Beta Oxidation (C6:1->C4:0), Peroxisomal
   NAD+ + CoA + H2O + Trans-Hex-2-Enoyl Coenzyme A => H+ + NADH + Acetyl Coenzyme A + Butanoyl Coenzyme A  (peroxisome)
   Genes: (EHHADH) and (ACAA1) and (HSD17B4)
   Note: peroxisomal beta oxidation reaction.the butyryl coA is then transported to mitochondria, where it is further oxidized.

629. Enoyl Coenzyme A Hydratase, EC 4.2.1.17
   H2O + Trans-Hex-2-Enoyl Coenzyme A => 3S-Hydroxy-Hexanoyl Coenzyme A  (peroxisome)
   Genes: EHHADH

630. 3-Hydroxyacyl Coenzyme A Dehydrogenase, EC 1.1.1.35, 1.1.1.211
   NAD+ + 3S-Hydroxy-Hexanoyl Coenzyme A => H+ + NADH + 3-Oxo-Hexanoyl Coenzyme A  (peroxisome)
   Genes: (EHHADH) or (HSD17B4)

631. Acetyl Coenzyme A C-Acyltransferase, EC 2.3.1.16
   CoA + 3-Oxo-Hexanoyl Coenzyme A => Acetyl Coenzyme A + Butanoyl Coenzyme A  (peroxisome)
   Genes: (ACAA1) or (MYO5B)

632. Acyl Coenzyme A Oxidase, EC 1.3.3.6
   Octanoyl Coenzyme A (N-C8:0 Coenzyme A) + Oxygen => Hydrogen Peroxide + (2E)-Octenoyl Coenzyme A  (peroxisome)
   Genes: (ACOX1) or (ACOX3)

633. Enoyl Coenzyme A Hydratase, EC 4.2.1.17
   H2O + (2E)-Octenoyl Coenzyme A => 3S-Hydroxy-Octanoyl Coenzyme A  (peroxisome)
   Genes: EHHADH

634. 3-Hydroxyacyl Coenzyme A Dehydrogenase, EC 1.1.1.35, 1.1.1.211
   NAD+ + 3S-Hydroxy-Octanoyl Coenzyme A => H+ + NADH + 3-Oxo-Octanoyl Coenzyme A  (peroxisome)
   Genes: (EHHADH) or (HSD17B4)

635. Acetyl Coenzyme A C-Acyltransferase, EC 2.3.1.16
   CoA + 3-Oxo-Octanoyl Coenzyme A => Acetyl Coenzyme A + Hexanoyl Coenzyme A (N-C6:0Coenzyme A)  (peroxisome)
   Genes: (ACAA1) or (MYO5B)

636. Acyl Coenzyme A Oxidase, EC 1.3.3.6
   Oxygen + Gamma-Linolenoyl Coenzyme A => Hydrogen Peroxide + 2E,6Z,9Z,12Z-Octadecatetraenoyl Coenzyme A  (peroxisome)
   Genes: (ACOX1) or (ACOX2) or (ACOX3)

637. Enoyl Coenzyme A Hydratase, EC 4.2.1.17
   H2O + 2E,6Z,9Z,12Z-Octadecatetraenoyl Coenzyme A <=> 3(S)-Hydroxy-6Z,9Z,12Z-Octadecatrienoyl Coenzyme A  (peroxisome)
   Genes: EHHADH

638. 3-Hydroxyacyl Coenzyme A Dehydrogenase, EC 1.1.1.35
   NAD+ + 3(S)-Hydroxy-6Z,9Z,12Z-Octadecatrienoyl Coenzyme A <=> H+ + NADH + 3-Oxo-6Z,9Z,12Z-Octadecatrienoyl Coenzyme A  (peroxisome)
   Genes: (EHHADH) or (HSD17B4)

639. RE1519X, EC 1.3.99.13
   FAD + 4-Decenoyl Coenzyme A <=> FADH2 + 2,4-Decadienoyl Coenzyme A  (peroxisome)
   Genes: (ACOX1) or (ACOX3)

640. Fatty Acid Beta Oxidation (C10:2->C10:1), Peroxisomal
   H+ + NADPH + 2,4-Decadienoyl Coenzyme A => NADP+ + 3-Decenoyl Coenzyme A  (peroxisome)
   Genes: DECR2
   Note: 2,4-dienoyl coA reductase

641. Isomerization (C10:1), Peroxisomal
   3-Decenoyl Coenzyme A => Trans-Dec-2-Enoyl Coenzyme A  (peroxisome)
   Genes: (ECI2) or (EHHADH)
   Note: delta3-cis->delta 2-trans isomerase

642. (S)-Hydroxydecanoyl Coenzyme A Hydro-Lyase, EC 4.2.1.17
   H2O + Trans-Dec-2-Enoyl Coenzyme A => (S)-3-Hydroxydecanoyl Coenzyme A  (peroxisome)
   Genes: (ECHS1) and (EHHADH) and (HADHA)

643. (S)-Hydroxydecanoyl Coenzyme A:NAD+ Oxidoreductase, EC 1.1.1.35
   NAD+ + (S)-3-Hydroxydecanoyl Coenzyme A => H+ + NADH + 3-Oxodecanoyl Coenzyme A  (peroxisome)
   Genes: (EHHADH) and (HADHA) and (HADH)

644. Acetyl Coenzyme A C-Acetyltransferase (Octanoyl Coenzyme A), Peroxisomal, EC 2.3.1.16
   CoA + 3-Oxodecanoyl Coenzyme A => Acetyl Coenzyme A + Octanoyl Coenzyme A (N-C8:0 Coenzyme A)  (peroxisome)
   Genes: ACAA1

645. Fatty Acid Beta Oxidation (C10:1->C8:0), Peroxisomal
   NAD+ + CoA + H2O + Trans-Dec-2-Enoyl Coenzyme A => H+ + NADH + Acetyl Coenzyme A + Octanoyl Coenzyme A (N-C8:0 Coenzyme A)  (peroxisome)
   Genes: (EHHADH) and (ACAA1) and (HSD17B4)
   Note: peroxisomal beta oxidation reaction.

646. 2, 4-Dienoyl Coenzyme A Reductase (NADPH), EC 1.3.1.34
   H+ + NADH + 2,4-Decadienoyl Coenzyme A => NAD+ + 3-Decenoyl Coenzyme A  (peroxisome)
   Genes: (DECR1) or (DECR2)

647. Fatty Acid Beta Oxidation (C10:1->C10:2), Peroxisomal
   Oxygen + 4-Decenoyl Coenzyme A => Hydrogen Peroxide + 2,4-Decadienoyl Coenzyme A  (peroxisome)
   Genes: ACOX1
   Note: peroxisomal acyl coA oxidase reaction.

648. Acyl Coenzyme A Oxidase, EC 1.3.3.6
   4-Decenoyl Coenzyme A => 2 H+ + 2,4-Decadienoyl Coenzyme A  (peroxisome)
   Genes: (ACOX1) or (ACOX3)

649. Dodecenoyl Coenzyme A Isomerase, EC 5.3.3.8
   2 H+ + Oxygen + Cis,Cis-3,6-Dodecadienoyl Coenzyme A => Hydrogen Peroxide + Trans,Cis-Lauro-2,6-Dienoyl Coenzyme A  (peroxisome)
   Genes: (ECI2) or (ECI1) or (EHHADH) Closed in the default model.

650. Beta Oxidation of Long Chain Fatty Acid, EC 4.2.1.74
   NAD+ + CoA + Oxygen + H2O + (9Z,12Z,15Z,18Z,21Z)-Tetracosapentaenoyl Coenzyme A => H+ + NADH + Acetyl Coenzyme A + Hydrogen Peroxide + Docosa-7,10,13,16,19-All-Cis-Pentaenoyl Coenzyme A  (peroxisome)
   Genes: (ACAA1) and (ACOX1) and ((EHHADH) or (HSD17B4))
   Note: - in peroxisome, no fad, 1ste set of beta-ox is by acyl-coa oxidase (passes electrons directly to o2 -> h2o2) confusing name, sorry - accounting for omega3 vs omega6 FA peroxisomal (very long chain FA) c24:5,n-3 -> c22:5, n-3 4 step FAO lumped also includes EC 1.1.1.35, 1.1.1.211, 1.3.3.6, 4.2.1.17, 4.2.1.74 NJ

651. Beta Oxidation of Long Chain Fatty Acid, EC 4.2.1.74
   NAD+ + CoA + Oxygen + H2O + Tetracosa-6,9,12,15,18-All-Cis-Pentaenoyl Coenzyme A => H+ + NADH + Acetyl Coenzyme A + Hydrogen Peroxide + (4Z,7Z,10Z,13Z,16Z)-Docosapentaenoyl Coenzyme A  (peroxisome)
   Genes: (ACAA1) and (ACOX1) and ((EHHADH) or (HSD17B4))
   Note: peroxisomal (very long chain FA) - - in peroxisome, no fad, 1ste set of beta-ox is by acyl-coa oxidase (passes electrons directly to o2 -> h2o2) c24:5,n-6 -> c22:5, n-6 4 step FAO lumped also includes EC 1.1.1.35, 1.1.1.211, 1.3.3.6, 4.2.1.17, 4.2.1.74 NJ

652. Beta Oxidation of Long Chain Fatty Acid, EC 4.2.1.74
   2 NAD+ + 2 CoA + 2 H2O + (4Z,7Z,10Z,13Z,16Z)-Docosapentaenoyl Coenzyme A => 2 H+ + 2 NADH + 2 Acetyl Coenzyme A + Gamma-Linolenoyl Coenzyme A  (peroxisome)
   Genes: (ACAA1) and (ACOX1) and ((EHHADH) or (HSD17B4))
   Note: _2 rounds of beta-ox, plus a loss of 2 degrees of desatuartion, so no fad is oxidized - in peroxisome, no fad, 1ste set of beta-ox is by acyl-coa oxidase (passes electrons directly to o2 -> h2o2) peroxisomal (very long chain FA) c22:5,n-6 -> c18:3, n-6 - final '6' in abbreviation indicates omega6 FA 4 step FAO lumped for 2 rounds  also includes EC 1.1.1.35, 1.1.1.211, 1.3.3.6, 4.2.1.17, 4.2.1.74 NJ

653. Beta Oxidation of Long Chain Fatty Acid, EC 4.2.1.74
   NAD+ + CoA + Oxygen + H2O + (4Z,7Z,10Z,13Z,16Z)-Docosapentaenoyl Coenzyme A => H+ + NADH + Acetyl Coenzyme A + Hydrogen Peroxide + Eicosa-5,8,11,14,17-All-Cis-Pentaenoyl Coenzyme A  (peroxisome)
   Genes: (ACAA1) and (ACOX1) and ((EHHADH) or (HSD17B4))
   Note: _1 round beta ox - in peroxisome, no fad, 1ste set of beta-ox is by acyl-coa oxidase (passes electrons directly to o2 -> h2o2) peroxisomal (very long chain FA) c22:5,n-3 -> c20:5, n-3 - final '3' in abbreviation indicates omega3 FA 4 step FAO lumped for 2 rounds  also includes EC 1.1.1.35, 1.1.1.211, 1.3.3.6, 4.2.1.17, 4.2.1.74 NJ

654. Beta Oxidation of Long Chain Fatty Acid, EC 4.2.1.74
   NAD+ + CoA + H2O + Eicosa-5,8,11,14,17-All-Cis-Pentaenoyl Coenzyme A => H+ + NADH + Acetyl Coenzyme A + Stearidonoyl Coenzyme A  (peroxisome)
   Genes: (ACAA1) and (ACOX1) and ((EHHADH) or (HSD17B4))
   Note: _1 round beta ox, 1 degree loss of sat -> no fad oxidation - in peroxisome, no fad, 1ste set of beta-ox is by acyl-coa oxidase (passes electrons directly to o2 -> h2o2) peroxisomal (very long chain FA) c20:5,n-3 -> c18:4, n-3 - final '3' in abbreviation indicates omega3 FA 4 step FAO lumped for 2 rounds  also includes EC 1.1.1.35, 1.1.1.211, 1.3.3.6, 4.2.1.17, 4.2.1.74 NJ

655. Beta Oxidation of Long Chain Fatty Acid, EC 4.2.1.74
   5 NAD+ + 5 CoA + Oxygen + 5 H2O + Stearidonoyl Coenzyme A => 5 H+ + 5 NADH + 5 Acetyl Coenzyme A + Octanoyl Coenzyme A (N-C8:0 Coenzyme A) + Hydrogen Peroxide  (peroxisome)
   Genes: (ACAA1) and (ACOX1) and ((EHHADH) or (HSD17B4))
   Note: _5 rounds of beta ox, 4 degrees loss of saturation -> only 1 fad oxidized to fadh2 - in peroxisome, no fad, 1ste set of beta-ox is by acyl-coa oxidase (passes electrons directly to o2 -> h2o2) peroxisomal (very long chain FA) c18:4,n-6 -> c8:0, 4 step FAO lumped for 2 rounds  also includes EC 1.1.1.35, 1.1.1.211, 1.3.3.6, 4.2.1.17, 4.2.1.74 NJ

656. Fatty Acid Beta Oxidation (C18:4->C16:4), Peroxisomal
   NAD+ + CoA + Oxygen + H2O + Stearidonoyl Coenzyme A => H+ + NADH + Acetyl Coenzyme A + Hydrogen Peroxide + 4,7,10,13-Hexadecatetraenoyl Coenzyme A  (peroxisome)
   Genes: (EHHADH) and (ACAA1) and (HSD17B4) and (ACOX1)
   Note: peroxisoaml beta oxidation

657. Fatty Acid Beta Oxidation (C16:4->C16:5), Peroxisomal
   Oxygen + 4,7,10,13-Hexadecatetraenoyl Coenzyme A => Hydrogen Peroxide + 2,4,7,10,13-Hexadecapentaenoyl Coenzyme A  (peroxisome)
   Genes: ACOX1
   Note: peroxisomal acyl coA oxidase reaction.

658. Fatty Acid Beta Oxidation (C16:5->C16:4), Peroxisomal
   H+ + NADPH + 2,4,7,10,13-Hexadecapentaenoyl Coenzyme A => NADP+ + 3,7,10,13-Hexadecatetraenoyl Coenzyme A  (peroxisome)
   Genes: DECR2
   Note: delta-2,4-dienoyl coA reductase reaction

659. Isomerization (C16:4), Peroxisomal
   3,7,10,13-Hexadecatetraenoyl Coenzyme A => 2,7,10,13-Hexadecatetraenoyl Coenzyme A  (peroxisome)
   Genes: (ECI2) or (EHHADH)
   Note: delta3-cis- delta2-trans isomerase

660. Fatty Acid Beta Oxidation (C16:4->C14:3), Peroxisomal
   NAD+ + CoA + H2O + 2,7,10,13-Hexadecatetraenoyl Coenzyme A => H+ + NADH + Acetyl Coenzyme A + 5,8,11-Tetradecatrienoyl Coenzyme A  (peroxisome)
   Genes: (EHHADH) and (ACAA1) and (HSD17B4)
   Note: beta oxidation

661. Fatty Acid Beta Oxidation (C14:3->C12:3), Peroxisomal
   NAD+ + CoA + Oxygen + H2O + 5,8,11-Tetradecatrienoyl Coenzyme A => H+ + NADH + Acetyl Coenzyme A + Hydrogen Peroxide + 3,6,9-Dodecatrienoyl Coenzyme A  (peroxisome)
   Genes: (EHHADH) and (ACAA1) and (HSD17B4) and (ACOX1)
   Note: peroxisomal beta oxidation reaction.

662. Isomerization (C12:3), Peroxisomal
   3,6,9-Dodecatrienoyl Coenzyme A => 2,6,9-Dodecatrienoyl Coenzyme A  (peroxisome)
   Genes: (ECI2) or (EHHADH)
   Note: delta-3-cis-delta2-trans isomerase

663. Fatty Acid Beta Oxidation (C12:3->C10:2), Peroxisomal
   NAD+ + CoA + H2O + 2,6,9-Dodecatrienoyl Coenzyme A => H+ + NADH + Acetyl Coenzyme A + 4,7-Decadienoyl Coenzyme A  (peroxisome)
   Genes: (EHHADH) and (ACAA1) and (HSD17B4)
   Note: beta oxidation

664. Fatty Acid Beta Oxidation (C10:2->C10:3), Peroxisomal
   Oxygen + 4,7-Decadienoyl Coenzyme A => Hydrogen Peroxide + 2,4,7-Decatrienoyl Coenzyme A  (peroxisome)
   Genes: ACOX1
   Note: peroxisomal acyl coA oxidase reaction.

665. Fatty Acid Beta Oxidation (C10:3->C10:2), Peroxisomal
   H+ + NADPH + 2,4,7-Decatrienoyl Coenzyme A => NADP+ + 3,7-Decadienoyl Coenzyme A  (peroxisome)
   Genes: DECR2
   Note: 2,4-dienoyl coA reductase

666. Isomerization (C10:2), Peroxisomal
   3,7-Decadienoyl Coenzyme A => 2,7-Decadienoyl Coenzyme A  (peroxisome)
   Genes: (ECI2) or (EHHADH)
   Note: delta3-cis->delta 2-trans isomerase

667. Fatty Acid Beta Oxidation (C10:2->C8:1), Peroxisomal
   NAD+ + CoA + H2O + 2,7-Decadienoyl Coenzyme A => H+ + NADH + Acetyl Coenzyme A + 5-Octenoyl Coenzyme A  (peroxisome)
   Genes: (EHHADH) and (ACAA1) and (HSD17B4)
   Note: peroxisomal beta oxidation reaction.

668. Fatty Acid Beta Oxidation (C8:1->C6:1), Peroxisomal
   NAD+ + CoA + Oxygen + H2O + 5-Octenoyl Coenzyme A => H+ + NADH + Acetyl Coenzyme A + Hydrogen Peroxide + 3-Hexenoyl Coenzyme A  (peroxisome)
   Genes: (EHHADH) and (ACAA1) and (HSD17B4) and (ACOX1)
   Note: peroxisomal beta oxidation reaction.

669. Isomerization (C6:1), Peroxisomal
   3-Hexenoyl Coenzyme A => Trans-Hex-2-Enoyl Coenzyme A  (peroxisome)
   Genes: (ECI2) or (EHHADH)
   Note: delta3-cis->delta 2-trans isomerase

670. Fatty Acid Beta Oxidation (C22:5->C22:6), Peroxisomal
   Oxygen + (4Z,7Z,10Z,13Z,16Z)-Docosapentaenoyl Coenzyme A => Hydrogen Peroxide + 2,4,7,10,13,16-Docosahexenoyl Coenzyme A  (peroxisome)
   Genes: ACOX1
   Note: peroxisomal acyl coA oxidase reaction.

671. Fatty Acid Beta Oxidation (C22:6->C22:5), Peroxisomal
   H+ + NADPH + 2,4,7,10,13,16-Docosahexenoyl Coenzyme A => NADP+ + 3,7,10,13,16-Docosapentenoyl Coenzyme A  (peroxisome)
   Genes: DECR2
   Note: 2,4-dienoyl coA reductase

672. Isomerization (C22:5), Peroxisomal
   3,7,10,13,16-Docosapentenoyl Coenzyme A => 2,7,10,13,16-Docosapentenoyl Coenzyme A  (peroxisome)
   Genes: (ECI2) or (EHHADH)
   Note: delta3-cis->delta 2-trans isomerase

673. Fatty Acid Beta Oxidation (C22:5->C20:4), Peroxisomal
   NAD+ + CoA + H2O + 2,7,10,13,16-Docosapentenoyl Coenzyme A => H+ + NADH + Acetyl Coenzyme A + 5,8,11,14-Eicosatetraenoyl Coenzyme A  (peroxisome)
   Genes: (EHHADH) and (ACAA1) and (HSD17B4)
   Note: peroxisomal beta oxidation

674. Fatty Acid Beta Oxidation (C20:4->C20:5), Peroxisomal
   Oxygen + 5,8,11,14-Eicosatetraenoyl Coenzyme A => Hydrogen Peroxide + 2,5,8,11,14-Eicosapentaenoyl Coenzyme A  (peroxisome)
   Genes: ACOX1
   Note: peroxisomal acyl coA oxidase reaction.

675. Fatty Acid Beta Oxidation (C20:5->C18:4), Peroxisomal
   NAD+ + CoA + H2O + 2,5,8,11,14-Eicosapentaenoyl Coenzyme A => H+ + NADH + Acetyl Coenzyme A + 3,6,9,12-Octadecatetraenoyl Coenzyme A  (peroxisome)
   Genes: (EHHADH) and (ACAA1) and (HSD17B4)
   Note: peroxisomal beta oxidation reaction

676. Isomerization (C18:4), Peroxisomal
   3,6,9,12-Octadecatetraenoyl Coenzyme A => 2,6,9,12-Octadecatetraenoyl Coenzyme A  (peroxisome)
   Genes: (ECI2) or (EHHADH)
   Note: delta3-cis->delta 2-trans isomerase

677. Fatty Acid Beta Oxidation (C18:4->C16:3), Peroxisomal
   NAD+ + CoA + H2O + 2,6,9,12-Octadecatetraenoyl Coenzyme A => H+ + NADH + Acetyl Coenzyme A + 4,7,10-Hexadecatrienoyl Coenzyme A  (peroxisome)
   Genes: (EHHADH) and (ACAA1) and (HSD17B4)
   Note: peroxisomal beta oxidation reaction

678. Fatty Acid Beta Oxidation (C16:3->C16:4), Peroxisomal
   Oxygen + 4,7,10-Hexadecatrienoyl Coenzyme A => Hydrogen Peroxide + 2,4,7,10-Hexadecatetraenoyl Coenzyme A  (peroxisome)
   Genes: ACOX1
   Note: peroxisomal acyl coA oxidase reaction.

679. Fatty Acid Beta Oxidation (C16:4->C16:3), Peroxisomal
   H+ + NADPH + 2,4,7,10-Hexadecatetraenoyl Coenzyme A => NADP+ + 3,7,10-Hexadecatrienoyl Coenzyme A  (peroxisome)
   Genes: DECR2
   Note: 2,4-dienoyl coA reductase

680. Isomerization (C16:3), Peroxisomal
   3,7,10-Hexadecatrienoyl Coenzyme A => 2,7,10-Hexadecatrienoyl Coenzyme A  (peroxisome)
   Genes: (ECI2) or (EHHADH)
   Note: delta3-cis->delta 2-trans isomerase

681. Fatty Acid Beta Oxidation (C16:3->C14:2), Peroxisomal
   NAD+ + CoA + H2O + 2,7,10-Hexadecatrienoyl Coenzyme A => H+ + NADH + Acetyl Coenzyme A + 5,8-Tetradecadienoyl Coenzyme A  (peroxisome)
   Genes: (EHHADH) and (ACAA1) and (HSD17B4)
   Note: peroxisomal beta oxidation reaction

682. Fatty Acid Beta Oxidation (C14:2->C12:2), Peroxisomal
   NAD+ + CoA + Oxygen + H2O + 5,8-Tetradecadienoyl Coenzyme A => H+ + NADH + Acetyl Coenzyme A + Hydrogen Peroxide + 3,6-Dodecadienoyl Coenzyme A  (peroxisome)
   Genes: (EHHADH) and (ACAA1) and (HSD17B4) and (ACOX1)
   Note: peroxisomal beta oxidation reaction

683. Isomerization (C12:2), Peroxisomal
   3,6-Dodecadienoyl Coenzyme A => 2,6-Dodecadienoyl Coenzyme A  (peroxisome)
   Genes: (ECI2) or (EHHADH)
   Note: delta3-cis->delta 2-trans isomerase

684. Fatty Acid Beta Oxidation (C12:2->C10:1), Peroxisomal
   NAD+ + CoA + H2O + 2,6-Dodecadienoyl Coenzyme A => H+ + NADH + Acetyl Coenzyme A + 4-Decenoyl Coenzyme A  (peroxisome)
   Genes: (EHHADH) and (ACAA1) and (HSD17B4)
   Note: peroxisomal beta oxidation

685. Beta Oxidation of Long Chain Fatty Acid, EC 4.2.1.74
   NAD+ + CoA + Oxygen + H2O + Tetracosa-6,9,12,15,18,21-All-Cis-Hexaenoyl Coenzyme A => H+ + NADH + Acetyl Coenzyme A + Hydrogen Peroxide + Cervonyl Coenzyme A  (peroxisome)
   Genes: (ACAA1) and (ACOX1) and ((EHHADH) or (HSD17B4))
   Note: peroxisomal (very long chain FA) - - in peroxisome, no fad, 1ste set of beta-ox is by acyl-coa oxidase (passes electrons directly to o2 -> h2o2) c24:6 -> c22:6 4 step FAO lumped also includes EC 1.1.1.35, 1.1.1.211, 1.3.3.6, 4.2.1.17, 4.2.1.74 NJ

686. Beta Oxidation of Long Chain Fatty Acid, EC 4.2.1.74
   NAD+ + CoA + H2O + Cervonyl Coenzyme A => H+ + NADH + Acetyl Coenzyme A + Eicosa-5,8,11,14,17-All-Cis-Pentaenoyl Coenzyme A  (peroxisome)
   Genes: (ACAA1) and (ACOX1) and ((EHHADH) or (HSD17B4))
   Note: _1 round of beta-oxidation, loses degree of desat, so no fad - in peroxisome, no fad, 1ste set of beta-ox is by acyl-coa oxidase (passes electrons directly to o2 -> h2o2) peroxisomal (very long chain FA) c22:6,n-3 -> c20:5, n-3 4 step FAO lumped also includes EC 1.1.1.35, 1.1.1.211, 1.3.3.6, 4.2.1.17, 4.2.1.74 NJ

687. Beta Oxidation of Long Chain Fatty Acid, EC 4.2.1.74
   NAD+ + CoA + Oxygen + H2O + Hexacosanoyl Coenzyme A => H+ + NADH + Acetyl Coenzyme A + Tetracosanoyl Coenzyme A + Hydrogen Peroxide  (peroxisome)
   Genes: (ACAA1) and (ACOX1) and ((EHHADH) or (HSD17B4))
   Note: peroxisomal (very long chain FA) - in peroxisome, no fad, 1ste set of beta-ox is by acyl-coa oxidase (passes electrons directly to o2 -> h2o2) c26:0 -> c24:0 4 step FAO lumped also includes EC 1.1.1.35, 1.1.1.211, 1.3.3.6, 4.2.1.17, 4.2.1.74 -> into pmtcoa NJ

688. Beta Oxidation of Long Chain Fatty Acid, EC 4.2.1.74
   2 NAD+ + 2 CoA + Tetracosanoyl Coenzyme A + 2 Oxygen + 2 H2O => 2 H+ + 2 NADH + 2 Acetyl Coenzyme A + 2 Hydrogen Peroxide + Arachidoyl Coenzyme A  (peroxisome)
   Genes: (ACAA1) and (ACOX1) and ((EHHADH) or (HSD17B4))
   Note: peroxisomal (very long chain FA) - in peroxisome, no fad, 1ste set of beta-ox is by acyl-coa oxidase (passes electrons directly to o2 -> h2o2) c24:0 -> c20:0 4 step FAO lumped for 2 rounds  also includes EC 1.1.1.35, 1.1.1.211, 1.3.3.6, 4.2.1.17, 4.2.1.74 NJ

689. Beta Oxidation of Long Chain Fatty Acid, EC 4.2.1.74
   NAD+ + CoA + Oxygen + H2O + Arachidoyl Coenzyme A => H+ + NADH + Acetyl Coenzyme A + Hydrogen Peroxide + Stearoyl Coenzyme A (N-C18:0 Coenzyme A)  (peroxisome)
   Genes: (ACAA1) and (ACOX1) and ((EHHADH) or (HSD17B4))
   Note: peroxisomal (very long chain FA) - in peroxisome, no fad, 1ste set of beta-ox is by acyl-coa oxidase (passes electrons directly to o2 -> h2o2) c20:0 -> c18:0 4 step FAO lumped also includes EC 1.1.1.35, 1.1.1.211, 1.3.3.6, 4.2.1.17, 4.2.1.74 NJ

690. Beta Oxidation of Long Chain Fatty Acid, EC 2.3.1.16
   NAD+ + CoA + Oxygen + H2O + Stearoyl Coenzyme A (N-C18:0 Coenzyme A) => H+ + NADH + Acetyl Coenzyme A + Palmitoyl Coenzyme A (N-C16:0 Coenzyme A) + Hydrogen Peroxide  (peroxisome)
   Genes: (ACAA1) and (ACOX1) and ((EHHADH) or (HSD17B4))
   Note: - in peroxisome, no fad, 1ste set of beta-ox is by acyl-coa oxidase (passes electrons directly to o2 -> h2o2) NJ

691. Acyl Coenzyme A Oxidase (Hexadecanoyl Coenzyme A), Peroxisomal, EC 1.3.3.6
   Palmitoyl Coenzyme A (N-C16:0 Coenzyme A) + Oxygen => Hydrogen Peroxide + Trans-Hexadec-2-Enoyl Coenzyme A  (peroxisome)
   Genes: ACOX1

692. (S)-3-Hydroxyhexadecanoyl Coenzyme A Hydro-Lyase, EC 4.2.1.17
   Trans-Hexadec-2-Enoyl Coenzyme A + H2O => 3S-Hydroxyhexadecanoyl Coenzyme A  (peroxisome)
   Genes: (ECHS1) and (EHHADH) and (HADHA)

693. (S)-3-Hydroxyhexadecanoyl Coenzyme A:NAD+ Oxidoreductase, EC 1.1.1.35
   NAD+ + 3S-Hydroxyhexadecanoyl Coenzyme A => H+ + NADH + 3-Oxopalmitoyl Coenzyme A  (peroxisome)
   Genes: (EHHADH) and (HADHA) and (HADH)

694. Acetyl Coenzyme A Acyltransferase (Tetradecanoyl Coenzyme A), Peroxisomal, EC 2.3.1.16
   CoA + 3-Oxopalmitoyl Coenzyme A => Acetyl Coenzyme A + Myristoyl Coenzyme A  (peroxisome)
   Genes: ACAA1

695. Acyl-CoA Oxidase, EC 3.5.4.15
   Myristoyl Coenzyme A + Oxygen => Hydrogen Peroxide + (2E)-Tetradecenoyl Coenzyme A  (peroxisome)
   Genes: (ACOX1) or (ACOX3)

696. (S)-3-Hydroxytetradecanoyl Coenzyme A Hydro-Lyase, EC 4.2.1.17
   H2O + (2E)-Tetradecenoyl Coenzyme A => (S)-3-Hydroxytetradecanoyl Coenzyme A  (peroxisome)
   Genes: (ECHS1) and (EHHADH) and (HADHA)

697. (S)-3-Hydroxytetradecanoyl Coenzyme A:NAD+ Oxidoreductase, EC 1.1.1.35
   NAD+ + (S)-3-Hydroxytetradecanoyl Coenzyme A => H+ + NADH + 3-Oxotetradecanoyl Coenzyme A  (peroxisome)
   Genes: (EHHADH) and (HADHA) and (HADH)

698. Acetyl Coenzyme A C-Acetyltransferase (Dodecanoyl), Peroxisomal, EC 2.3.1.16
   CoA + 3-Oxotetradecanoyl Coenzyme A => Acetyl Coenzyme A + Lauroyl Coenzyme A  (peroxisome)
   Genes: ACAA1

699. Acyl-CoA Oxidase, EC 3.5.4.15
   Lauroyl Coenzyme A + Oxygen => Hydrogen Peroxide + Trans-Dodec-2-Enoyl Coenzyme A  (peroxisome)
   Genes: (ACOX1) or (ACOX3)

700. (S)-3-Hydroxydodecanoyl Coenzyme A Hydro-Lyase, EC 4.2.1.17
   H2O + Trans-Dodec-2-Enoyl Coenzyme A => (S)-3-Hydroxydodecanoyl Coenzyme A  (peroxisome)
   Genes: (ECHS1) and (EHHADH) and (HADHA)

701. (S)-3-Hydroxydodecanoyl Coenzyme A:NAD+ Oxidoreductase, EC 1.1.1.35
   NAD+ + (S)-3-Hydroxydodecanoyl Coenzyme A => H+ + NADH + 3-Oxododecanoyl Coenzyme A  (peroxisome)
   Genes: (EHHADH) and (HADHA) and (HADH)

702. Acetyl Coenzyme A C-Acyltransferase (Decanoyl Coenzyme A), Peroxisomal, EC 2.3.1.16
   CoA + 3-Oxododecanoyl Coenzyme A => Acetyl Coenzyme A + Decanoyl Coenzyme A (N-C10:0 Coenzyme A)  (peroxisome)
   Genes: ACAA1

703. Acyl-CoA Oxidase, EC 2.4.1.25
   Decanoyl Coenzyme A (N-C10:0 Coenzyme A) + Oxygen => Hydrogen Peroxide + Trans-Dec-2-Enoyl Coenzyme A  (peroxisome)
   Genes: (ACOX1) or (ACOX3)

704. Fatty Acid Beta Oxidation (C10->C8), Peroxisomal
   NAD+ + CoA + Decanoyl Coenzyme A (N-C10:0 Coenzyme A) + Oxygen + H2O => H+ + NADH + Acetyl Coenzyme A + Octanoyl Coenzyme A (N-C8:0 Coenzyme A) + Hydrogen Peroxide  (peroxisome)
   Genes: (EHHADH) and (ACAA1) and (HSD17B4) and (ACOX1)
   Note: CPT1,CACT and CPT2 in mitochondria then tranports it to mitochondrial matrix where it is further oxidized.

705. Fatty Acid Beta Xoidation (C12:1->C10), Peroxisomal
   NAD+ + CoA + H2O + Trans-Dodec-2-Enoyl Coenzyme A => H+ + NADH + Acetyl Coenzyme A + Decanoyl Coenzyme A (N-C10:0 Coenzyme A)  (peroxisome)
   Genes: (EHHADH) and (ACAA1) and (HSD17B4)

706. Dodecenoyl Coenzyme A Isomerase, EC 5.3.3.8
   Trans-Dodec-2-Enoyl Coenzyme A <=> Cis-Laur-5-Enoyl Coenzyme A  (peroxisome)
   Genes: (ECI2) or (ECI1) or (EHHADH)

707. Fatty Acid Beta Oxidation (C12->C10), Peroxisomal
   NAD+ + CoA + Lauroyl Coenzyme A + Oxygen + H2O => H+ + NADH + Acetyl Coenzyme A + Decanoyl Coenzyme A (N-C10:0 Coenzyme A) + Hydrogen Peroxide  (peroxisome)
   Genes: (EHHADH) and (ACAA1) and (HSD17B4) and (ACOX1)
   Note: after this stage,the activated fatty acid is transported to mitochondria,carnitine helps in the export.

708. Fatty Acid Beta Oxidation (C14->C12), Peroxisomal
   NAD+ + CoA + Myristoyl Coenzyme A + Oxygen + H2O => H+ + NADH + Acetyl Coenzyme A + Lauroyl Coenzyme A + Hydrogen Peroxide  (peroxisome)
   Genes: (EHHADH) and (ACAA1) and (HSD17B4) and (ACOX1)
   Note: the peroxosomal enzymes i.e acyl coA oxidases are specific for C6 or C4 acyl coA.

709. Beta Oxidation of Long Chain Fatty Acid, EC 4.2.1.74
   4 NAD+ + 4 CoA + Palmitoyl Coenzyme A (N-C16:0 Coenzyme A) + 4 Oxygen + 4 H2O => 4 H+ + 4 NADH + 4 Acetyl Coenzyme A + Octanoyl Coenzyme A (N-C8:0 Coenzyme A) + 4 Hydrogen Peroxide  (peroxisome)
   Genes: (ACAA1) and (ACOX1) and ((EHHADH) or (HSD17B4))
   Note: _4 rounds of beta ox - in peroxisome, no fad, 1ste set of beta-ox is by acyl-coa oxidase (passes electrons directly to o2 -> h2o2) c16:0 -> c8:0, 4 step FAO lumped for 2 rounds  also includes EC 1.1.1.35, 1.1.1.211, 1.3.3.6, 4.2.1.17, 4.2.1.74 NJ

710. Peroxisomal Acyl Coenzyme A Thioesterase, EC 3.1.2.2, 3.1.2.22
   Palmitoyl Coenzyme A (N-C16:0 Coenzyme A) + H2O => H+ + CoA + Hexadecanoate (N-C16:0)  (peroxisome)
   Genes: (ACOT8) or (ACOT2) or (ACOT4)

711. Palmitoyl Coenzyme A:L-Carnitine O-Palmitoyltransferase, EC 2.3.1.21
   Palmitoyl Coenzyme A (N-C16:0 Coenzyme A) + L-Carnitine <=> CoA + L-Palmitoylcarnitine  (peroxisome)
   Genes: (CPT1A) and (CPT2)

712. Fatty Acid Beta Oxidation (C16->C14), Peroxisomal
   NAD+ + CoA + Palmitoyl Coenzyme A (N-C16:0 Coenzyme A) + Oxygen + H2O => H+ + NADH + Acetyl Coenzyme A + Myristoyl Coenzyme A + Hydrogen Peroxide  (peroxisome)
   Genes: (EHHADH) and (ACAA1) and (HSD17B4) and (ACOX1)
   Note: sequential beta oxidation of palmitoyl coA upto the stage of either hexanoyl coA or butanoyl coA.

713. Acyl Coenzyme A Oxidase, EC 1.3.3.6
   Oxygen + Stearoyl Coenzyme A (N-C18:0 Coenzyme A) => Hydrogen Peroxide + (2E)-Octadecenoyl Coenzyme A  (peroxisome)
   Genes: (ACOX1) or (ACOX3)

714. Enoyl Coenzyme A Hydratase, EC 4.2.1.17
   H2O + (2E)-Octadecenoyl Coenzyme A => 3-Hydroxyoctadecanoyl Coenzyme A  (peroxisome)
   Genes: EHHADH

715. 3-Hydroxyacyl Coenzyme A Dehydrogenase, EC 1.1.1.35, 1.1.1.211
   NAD+ + 3-Hydroxyoctadecanoyl Coenzyme A => H+ + NADH + 3-Oxooctadecanoyl Coenzyme A  (peroxisome)
   Genes: (EHHADH) or (HSD17B4)